Biosynthesis of secondary metabolites - Rathayibacter toxicus 70137 (part 1 of 2)
KEGG pathway rtx01110
Organism: Rathayibacter toxicus 70137 (Prokaryotes > Bacteria > Actinomycetota > Rathayibacter)
Derived from the reference map by orthology, which does not show that the pathway is active here.
Class: Pathway map

## Valine/isoleucine biosynthesis, pyruvate => valine / 2-oxobutanoate => isoleucine (module M00019, complete in this genome)
1. Pyruvate <=> (S)-2-Acetolactate. (S)-2-Acetolactate + CO2 <=> 2 Pyruvate (R00226, EC 2.2.1.6). Catalysed by acetolactate synthase I/II/III large subunit: TI83_04135; acetolactate synthase I/III small subunit: TI83_04140.
2. (S)-2-Acetolactate <=> 3-Hydroxy-3-methyl-2-oxobutanoic acid (R05071, EC 1.1.1.86). Catalysed by ketol-acid reductoisomerase: TI83_04145.
3. 3-Hydroxy-3-methyl-2-oxobutanoic acid <=> (R)-2,3-Dihydroxy-3-methylbutanoate. (R)-2,3-Dihydroxy-3-methylbutanoate + NADP+ <=> 3-Hydroxy-3-methyl-2-oxobutanoic acid + NADPH + H+ (R04440, EC 1.1.1.86). Catalysed by ketol-acid reductoisomerase: TI83_04145.
  Alternative to steps 2-3: (S)-2-Acetolactate => (R)-2,3-Dihydroxy-3-methylbutanoate. (R)-2,3-Dihydroxy-3-methylbutanoate + NADP+ <=> (S)-2-Acetolactate + NADPH + H+ (R04439, EC 1.1.1.86). Catalysed by ketol-acid reductoisomerase: TI83_04145.
4. (R)-2,3-Dihydroxy-3-methylbutanoate <=> 3-Methyl-2-oxobutanoic acid. (R)-2,3-Dihydroxy-3-methylbutanoate <=> 3-Methyl-2-oxobutanoic acid + H2O (R04441, EC 4.2.1.9). Catalysed by dihydroxy-acid dehydratase: TI83_04130.
5. 3-Methyl-2-oxobutanoic acid <=> L-Valine. L-Valine + 2-Oxoglutarate <=> 3-Methyl-2-oxobutanoic acid + L-Glutamate (R01214, EC 2.6.1.42). Catalysed by branched-chain amino acid aminotransferase: TI83_04195.
6. New starting compound: 2-Oxobutanoate <=> (S)-2-Aceto-2-hydroxybutanoate. Pyruvate + 2-Oxobutanoate <=> (S)-2-Aceto-2-hydroxybutanoate + CO2 (R08648, EC 2.2.1.6). Catalysed by acetolactate synthase I/II/III large subunit: TI83_04135; acetolactate synthase I/III small subunit: TI83_04140.
7. (S)-2-Aceto-2-hydroxybutanoate <=> (R)-3-Hydroxy-3-methyl-2-oxopentanoate (R05069, EC 1.1.1.86). Catalysed by ketol-acid reductoisomerase: TI83_04145.
8. (R)-3-Hydroxy-3-methyl-2-oxopentanoate <=> (R)-2,3-Dihydroxy-3-methylpentanoate. (R)-2,3-Dihydroxy-3-methylpentanoate + NADP+ <=> (R)-3-Hydroxy-3-methyl-2-oxopentanoate + NADPH + H+ (R05068, EC 1.1.1.86). Catalysed by ketol-acid reductoisomerase: TI83_04145.
9. (R)-2,3-Dihydroxy-3-methylpentanoate <=> (S)-3-Methyl-2-oxopentanoic acid. (R)-2,3-Dihydroxy-3-methylpentanoate <=> (S)-3-Methyl-2-oxopentanoic acid + H2O (R05070, EC 4.2.1.9). Catalysed by dihydroxy-acid dehydratase: TI83_04130.
10. (S)-3-Methyl-2-oxopentanoic acid <=> L-Isoleucine. L-Isoleucine + 2-Oxoglutarate <=> (S)-3-Methyl-2-oxopentanoic acid + L-Glutamate (R02199, EC 2.6.1.42). Catalysed by branched-chain amino acid aminotransferase: TI83_04195.

## Histidine biosynthesis, PRPP => histidine (module M00026, complete in this genome)
1. 5-Phospho-alpha-D-ribose 1-diphosphate <=> 1-(5-Phospho-D-ribosyl)-ATP. 1-(5-Phospho-D-ribosyl)-ATP + Diphosphate <=> ATP + 5-Phospho-alpha-D-ribose 1-diphosphate (R01071, EC 2.4.2.17). Catalysed by ATP phosphoribosyltransferase: TI83_07005.
2. 1-(5-Phospho-D-ribosyl)-ATP <=> Phosphoribosyl-AMP. 1-(5-Phospho-D-ribosyl)-ATP + H2O <=> Phosphoribosyl-AMP + Diphosphate (R04035, EC 3.6.1.31). Catalysed by phosphoribosyl-ATP pyrophosphohydrolase: hisE (TI83_07010).
3. Phosphoribosyl-AMP <=> 5-(5-Phospho-D-ribosylaminoformimino)-1-(5-phosphoribosyl)-imidazole-4-carboxamide. Phosphoribosyl-AMP + H2O <=> 5-(5-Phospho-D-ribosylaminoformimino)-1-(5-phosphoribosyl)-imidazole-4-carboxamide (R04037, EC 3.5.4.19). Catalysed by phosphoribosyl-AMP cyclohydrolase: TI83_06995.
4. 5-(5-Phospho-D-ribosylaminoformimino)-1-(5-phosphoribosyl)-imidazole-4-carboxamide <=> N-(5'-Phospho-D-1'-ribulosylformimino)-5-amino-1-(5''-phospho-D-ribosyl)-4-imidazolecarboxamide (R04640, EC 5.3.1.16). Catalysed by phosphoribosyl isomerase A: TI83_04555.
5. N-(5'-Phospho-D-1'-ribulosylformimino)-5-amino-1-(5''-phospho-D-ribosyl)-4-imidazolecarboxamide <=> D-erythro-1-(Imidazol-4-yl)glycerol 3-phosphate. N-(5'-Phospho-D-1'-ribulosylformimino)-5-amino-1-(5''-phospho-D-ribosyl)-4-imidazolecarboxamide + L-Glutamine <=> D-erythro-1-(Imidazol-4-yl)glycerol 3-phosphate + 1-(5'-Phosphoribosyl)-5-amino-4-imidazolecarboxamide + L-Glutamate (R04558, EC 4.3.2.10). Catalysed by imidazole glycerol-phosphate synthase subunit HisF: TI83_07000; imidazole glycerol-phosphate synthase subunit HisH: TI83_04550.
6. D-erythro-1-(Imidazol-4-yl)glycerol 3-phosphate <=> 3-(Imidazol-4-yl)-2-oxopropyl phosphate. D-erythro-1-(Imidazol-4-yl)glycerol 3-phosphate <=> 3-(Imidazol-4-yl)-2-oxopropyl phosphate + H2O (R03457, EC 4.2.1.19). Catalysed by imidazoleglycerol-phosphate dehydratase: TI83_04545.
7. 3-(Imidazol-4-yl)-2-oxopropyl phosphate <=> L-Histidinol phosphate. L-Histidinol phosphate + 2-Oxoglutarate <=> 3-(Imidazol-4-yl)-2-oxopropyl phosphate + L-Glutamate (R03243, EC 2.6.1.9). Catalysed by histidinol-phosphate aminotransferase: TI83_01580, TI83_04540, TI83_05930.
8. L-Histidinol phosphate <=> L-Histidinol. L-Histidinol phosphate + H2O <=> L-Histidinol + Orthophosphate (R03013, EC 3.1.3.15). Catalysed by histidinol-phosphatase: TI83_04060.
9. L-Histidinol <=> L-Histidinal. L-Histidinol + NAD+ <=> L-Histidinal + NADH + H+ (R03012, EC 1.1.1.23). Catalysed by histidinol dehydrogenase: TI83_05060.
10. L-Histidinal <=> L-Histidine. L-Histidinal + H2O + NAD+ <=> L-Histidine + NADH + H+ (R01163, EC 1.1.1.23). Catalysed by histidinol dehydrogenase: TI83_05060.

## C5 isoprenoid biosynthesis, non-mevalonate pathway (module M00096, complete in this genome)
1. D-Glyceraldehyde 3-phosphate + Pyruvate <=> 1-Deoxy-D-xylulose 5-phosphate. Pyruvate + D-Glyceraldehyde 3-phosphate <=> 1-Deoxy-D-xylulose 5-phosphate + CO2 (R05636, EC 2.2.1.7). Catalysed by 1-deoxy-D-xylulose-5-phosphate synthase: TI83_06305.
2. 1-Deoxy-D-xylulose 5-phosphate <=> 2-C-Methyl-D-erythritol 4-phosphate. 2-C-Methyl-D-erythritol 4-phosphate + NADP+ <=> 1-Deoxy-D-xylulose 5-phosphate + NADPH + H+ (R05688, EC 1.1.1.267). Catalysed by 1-deoxy-D-xylulose-5-phosphate reductoisomerase: TI83_07825.
3. 2-C-Methyl-D-erythritol 4-phosphate <=> 4-(Cytidine 5'-diphospho)-2-C-methyl-D-erythritol. 2-C-Methyl-D-erythritol 4-phosphate + CTP <=> 4-(Cytidine 5'-diphospho)-2-C-methyl-D-erythritol + Diphosphate (R05633, EC 2.7.7.60). Catalysed by 2-C-methyl-D-erythritol 4-phosphate cytidylyltransferase / 2-C-methyl-D-erythritol 2,4-cyclodiphosphate synthase: TI83_03300.
4. 4-(Cytidine 5'-diphospho)-2-C-methyl-D-erythritol <=> 2-Phospho-4-(cytidine 5'-diphospho)-2-C-methyl-D-erythritol. 4-(Cytidine 5'-diphospho)-2-C-methyl-D-erythritol + ATP <=> 2-Phospho-4-(cytidine 5'-diphospho)-2-C-methyl-D-erythritol + ADP (R05634, EC 2.7.1.148). Catalysed by 4-diphosphocytidyl-2-C-methyl-D-erythritol kinase: TI83_03670.
5. 2-Phospho-4-(cytidine 5'-diphospho)-2-C-methyl-D-erythritol <=> 2-C-Methyl-D-erythritol 2,4-cyclodiphosphate. 2-Phospho-4-(cytidine 5'-diphospho)-2-C-methyl-D-erythritol <=> 2-C-Methyl-D-erythritol 2,4-cyclodiphosphate + CMP (R05637, EC 4.6.1.12). Catalysed by 2-C-methyl-D-erythritol 4-phosphate cytidylyltransferase / 2-C-methyl-D-erythritol 2,4-cyclodiphosphate synthase: TI83_03300.
6. 2-C-Methyl-D-erythritol 2,4-cyclodiphosphate <=> 1-Hydroxy-2-methyl-2-butenyl 4-diphosphate. 2-C-Methyl-D-erythritol 2,4-cyclodiphosphate + 2 Reduced ferredoxin <=> 1-Hydroxy-2-methyl-2-butenyl 4-diphosphate + H2O + 2 Oxidized ferredoxin (R08689, EC 1.17.7.1). Catalysed by (E)-4-hydroxy-3-methylbut-2-enyl-diphosphate synthase: TI83_07815. Alternatively: 1-Hydroxy-2-methyl-2-butenyl 4-diphosphate + H2O + Oxidized flavodoxin <=> 2-C-Methyl-D-erythritol 2,4-cyclodiphosphate + Reduced flavodoxin (R10859, EC 1.17.7.3). Catalysed by (E)-4-hydroxy-3-methylbut-2-enyl-diphosphate synthase: TI83_07815.
7. 1-Hydroxy-2-methyl-2-butenyl 4-diphosphate <=> Isopentenyl diphosphate. 1-Hydroxy-2-methyl-2-butenyl 4-diphosphate + 2 Reduced ferredoxin + 2 H+ <=> Isopentenyl diphosphate + 2 Oxidized ferredoxin + H2O (R05884, EC 1.17.7.4). Catalysed by 4-hydroxy-3-methylbut-2-en-1-yl diphosphate reductase: TI83_08265.
8. Isopentenyl diphosphate <=> Dimethylallyl diphosphate (R01123, EC 5.3.3.2). Catalysed by isopentenyl-diphosphate Delta-isomerase: TI83_01890.

## Threonine biosynthesis, aspartate => homoserine => threonine (module M00018, complete in this genome)
1. L-Aspartate <=> 4-Phospho-L-aspartate. ATP + L-Aspartate <=> ADP + 4-Phospho-L-aspartate (R00480, EC 2.7.2.4). Catalysed by aspartate kinase: TI83_09445.
2. 4-Phospho-L-aspartate <=> L-Aspartate 4-semialdehyde. L-Aspartate 4-semialdehyde + Orthophosphate + NADP+ <=> 4-Phospho-L-aspartate + NADPH + H+ (R02291, EC 1.2.1.11). Catalysed by aspartate-semialdehyde dehydrogenase: TI83_09440.
3. L-Aspartate 4-semialdehyde <=> L-Homoserine. L-Homoserine + NAD+ <=> L-Aspartate 4-semialdehyde + NADH + H+ (R01773, EC 1.1.1.3). Catalysed by homoserine dehydrogenase: TI83_08020. Alternatively: L-Homoserine + NADP+ <=> L-Aspartate 4-semialdehyde + NADPH + H+ (R01775, EC 1.1.1.3). Catalysed by homoserine dehydrogenase: TI83_08020.
4. L-Homoserine <=> O-Phospho-L-homoserine. ATP + L-Homoserine <=> ADP + O-Phospho-L-homoserine (R01771, EC 2.7.1.39). Catalysed by homoserine kinase: TI83_08010.
5. O-Phospho-L-homoserine <=> L-Threonine. O-Phospho-L-homoserine + H2O <=> L-Threonine + Orthophosphate (R01466, EC 4.2.3.1). Catalysed by threonine synthase: TI83_02310.

## Pantothenate biosynthesis, valine/L-aspartate => pantothenate (module M00119, complete in this genome)
1. L-Valine <=> 3-Methyl-2-oxobutanoic acid. Reaction R01214 (TI83_04195), as in step 5 of module M00019.
2. 3-Methyl-2-oxobutanoic acid <=> 2-Dehydropantoate. 5,10-Methylenetetrahydrofolate + 3-Methyl-2-oxobutanoic acid + H2O <=> Tetrahydrofolate + 2-Dehydropantoate (R01226, EC 2.1.2.11). Catalysed by 3-methyl-2-oxobutanoate hydroxymethyltransferase: TI83_06185.
3. 2-Dehydropantoate <=> (R)-Pantoate. (R)-Pantoate + NADP+ <=> 2-Dehydropantoate + NADPH + H+ (R02472, EC 1.1.1.169). Catalysed by 2-dehydropantoate 2-reductase: TI83_07780.
4. New starting compound: L-Aspartate <=> beta-Alanine. L-Aspartate <=> beta-Alanine + CO2 (R00489, EC 4.1.1.11). Catalysed by aspartate 1-decarboxylase: TI83_08595.
5. (R)-Pantoate + beta-Alanine <=> Pantothenate. ATP + (R)-Pantoate + beta-Alanine <=> AMP + Diphosphate + Pantothenate (R02473, EC 6.3.2.1). Catalysed by pantoate--beta-alanine ligase: TI83_10370.

## Leucine biosynthesis, 2-oxoisovalerate => 2-oxoisocaproate (module M00432, complete in this genome)
1. 3-Methyl-2-oxobutanoic acid + Acetyl-CoA <=> alpha-Isopropylmalate. alpha-Isopropylmalate + CoA <=> Acetyl-CoA + 3-Methyl-2-oxobutanoic acid + H2O (R01213, EC 2.3.3.13). Catalysed by 2-isopropylmalate synthase: TI83_05240.
2. alpha-Isopropylmalate <=> (2R,3S)-3-Isopropylmalate. alpha-Isopropylmalate <=> 2-Isopropylmaleate + H2O (R03968, EC 4.2.1.33). Catalysed by 3-isopropylmalate/(R)-2-methylmalate dehydratase large subunit: TI83_07615; 3-isopropylmalate/(R)-2-methylmalate dehydratase small subunit: TI83_07610. Then: (2R,3S)-3-Isopropylmalate <=> 2-Isopropylmaleate + H2O (R04001, EC 4.2.1.33). Catalysed by 3-isopropylmalate/(R)-2-methylmalate dehydratase large subunit: TI83_07615; 3-isopropylmalate/(R)-2-methylmalate dehydratase small subunit: TI83_07610.
3. (2R,3S)-3-Isopropylmalate => 4-Methyl-2-oxopentanoate. (2R,3S)-3-Isopropylmalate + NAD+ <=> (2S)-2-Isopropyl-3-oxosuccinate + NADH + H+ (R04426, EC 1.1.1.85). Catalysed by 3-isopropylmalate dehydrogenase: TI83_04190. Then: 4-Methyl-2-oxopentanoate + CO2 <=> (2S)-2-Isopropyl-3-oxosuccinate (R01652). Non-enzymatic.

## dTDP-L-Rha biosynthesis, Glc-1P => dTDP-L-Rha (module M00793, complete in this genome)
1. D-Glucose 1-phosphate <=> dTDP-glucose. dTTP + D-Glucose 1-phosphate <=> Diphosphate + dTDP-glucose (R02328, EC 2.7.7.24). Catalysed by glucose-1-phosphate thymidylyltransferase: TI83_08850.
2. dTDP-glucose <=> dTDP-4-oxo-6-deoxy-D-glucose. dTDP-glucose <=> dTDP-4-oxo-6-deoxy-D-glucose + H2O (R06513, EC 4.2.1.46). Catalysed by dTDP-glucose 4,6-dehydratase: TI83_07990.
3. dTDP-4-oxo-6-deoxy-D-glucose <=> dTDP-4-dehydro-beta-L-rhamnose (R06514, EC 5.1.3.13). Catalysed by dTDP-4-dehydrorhamnose 3,5-epimerase: TI83_08855.
4. dTDP-4-dehydro-beta-L-rhamnose <=> dTDP-L-rhamnose. dTDP-L-rhamnose + NADP+ <=> dTDP-4-dehydro-beta-L-rhamnose + NADPH + H+ (R02777, EC 1.1.1.133). Catalysed by dTDP-4-dehydrorhamnose reductase: TI83_00540, TI83_08860.

## C10-C20 isoprenoid biosynthesis, bacteria (module M00364, complete in this genome)
1. Dimethylallyl diphosphate + Isopentenyl diphosphate <=> Geranyl diphosphate. Dimethylallyl diphosphate + Isopentenyl diphosphate <=> Diphosphate + Geranyl diphosphate (R01658, EC 2.5.1.1). Catalysed by geranylgeranyl diphosphate synthase, type I: TI83_04950; geranylgeranyl diphosphate synthase, type II: TI83_01895.
2. Geranyl diphosphate + Isopentenyl diphosphate <=> trans,trans-Farnesyl diphosphate. Geranyl diphosphate + Isopentenyl diphosphate <=> Diphosphate + trans,trans-Farnesyl diphosphate (R02003, EC 2.5.1.10). Catalysed by geranylgeranyl diphosphate synthase, type I: TI83_04950; geranylgeranyl diphosphate synthase, type II: TI83_01895.
3. trans,trans-Farnesyl diphosphate + Isopentenyl diphosphate <=> Geranylgeranyl diphosphate. trans,trans-Farnesyl diphosphate + Isopentenyl diphosphate <=> Diphosphate + Geranylgeranyl diphosphate (R02061, EC 2.5.1.29). Catalysed by geranylgeranyl diphosphate synthase, type I: TI83_04950; geranylgeranyl diphosphate synthase, type II: TI83_01895.

## Heme biosynthesis, plants and bacteria, glutamate => heme (module M00121, partly present)
1. L-Glutamate <=> L-Glutamyl-tRNA(Glu). tRNA(Glu) + L-Glutamate + ATP <=> L-Glutamyl-tRNA(Glu) + Diphosphate + AMP (R05578, EC 6.1.1.17). Catalysed by glutamyl-tRNA synthetase: TI83_04290.
2. L-Glutamyl-tRNA(Glu) <=> (S)-4-Amino-5-oxopentanoate. L-Glutamyl-tRNA(Glu) + NADPH + H+ <=> (S)-4-Amino-5-oxopentanoate + tRNA(Glu) + NADP+ (R04109, EC 1.2.1.70). Catalysed by glutamyl-tRNA reductase: TI83_01970.
3. (S)-4-Amino-5-oxopentanoate <=> 5-Aminolevulinate. 5-Aminolevulinate <=> (S)-4-Amino-5-oxopentanoate (R02272, EC 5.4.3.8). Catalysed by glutamate-1-semialdehyde 2,1-aminomutase: TI83_02025.
4. 5-Aminolevulinate <=> Porphobilinogen. 2 5-Aminolevulinate <=> Porphobilinogen + 2 H2O (R00036, EC 4.2.1.24). Catalysed by porphobilinogen synthase: TI83_02020.
5. Porphobilinogen <=> Hydroxymethylbilane. 4 Porphobilinogen + H2O <=> Hydroxymethylbilane + 4 Ammonia (R00084, EC 2.5.1.61). Catalysed by hydroxymethylbilane synthase: TI83_02010.
6. Hydroxymethylbilane <=> Uroporphyrinogen III. Hydroxymethylbilane <=> Uroporphyrinogen III + H2O (R03165, EC 4.2.1.75). Catalysed by uroporphyrinogen-III synthase: TI83_02015.
7. Uroporphyrinogen III <=> Coproporphyrinogen III. Uroporphyrinogen III <=> Coproporphyrinogen III + 4 CO2 (R03197, EC 4.1.1.37). Catalysed by uroporphyrinogen decarboxylase: TI83_01975.
8. Coproporphyrinogen III <=> Protoporphyrinogen IX. Reaction R03220 or R06895. No gene is listed for this step.
9. Protoporphyrinogen IX => Protoporphyrin. Reaction R03222 or R09489 or R12605. No gene is listed for this step.
10. Protoporphyrin <=> Heme. Protoporphyrin + Fe2+ <=> Heme + 2 H+ (R00310, EC 4.98.1.1). Catalysed by protoporphyrin/coproporphyrin ferrochelatase: TI83_02005.

## Lysine biosynthesis, DAP aminotransferase pathway, aspartate => lysine (module M00527, partly present)
1. L-Aspartate <=> 4-Phospho-L-aspartate. Reaction R00480 (TI83_09445), as in step 1 of module M00018.
2. 4-Phospho-L-aspartate <=> L-Aspartate 4-semialdehyde. Reaction R02291 (TI83_09440), as in step 2 of module M00018.
3. L-Aspartate 4-semialdehyde <=> (2S,4S)-4-Hydroxy-2,3,4,5-tetrahydrodipicolinate. L-Aspartate 4-semialdehyde + Pyruvate <=> (2S,4S)-4-Hydroxy-2,3,4,5-tetrahydrodipicolinate + H2O (R10147, EC 4.3.3.7). Catalysed by 4-hydroxy-tetrahydrodipicolinate synthase: TI83_02475, TI83_04450.
4. (2S,4S)-4-Hydroxy-2,3,4,5-tetrahydrodipicolinate <=> 2,3,4,5-Tetrahydrodipicolinate. 2,3,4,5-Tetrahydrodipicolinate + NAD+ + H2O <=> (2S,4S)-4-Hydroxy-2,3,4,5-tetrahydrodipicolinate + NADH + H+ (R04198, EC 1.17.1.8). Catalysed by 4-hydroxy-tetrahydrodipicolinate reductase: TI83_04430. Alternatively: 2,3,4,5-Tetrahydrodipicolinate + NADP+ + H2O <=> (2S,4S)-4-Hydroxy-2,3,4,5-tetrahydrodipicolinate + NADPH + H+ (R04199, EC 1.17.1.8). Catalysed by 4-hydroxy-tetrahydrodipicolinate reductase: TI83_04430.
5. 2,3,4,5-Tetrahydrodipicolinate <=> LL-2,6-Diaminoheptanedioate. Reaction R07613. No gene is listed for this step.
6. LL-2,6-Diaminoheptanedioate <=> meso-2,6-Diaminoheptanedioate (R02735, EC 5.1.1.7). Catalysed by diaminopimelate epimerase: TI83_04505.
7. meso-2,6-Diaminoheptanedioate <=> L-Lysine. meso-2,6-Diaminoheptanedioate <=> L-Lysine + CO2 (R00451, EC 4.1.1.20). Catalysed by diaminopimelate decarboxylase: TI83_05485, TI83_08025.

## Menaquinone biosynthesis, chorismate (+ polyprenyl-PP) => menaquinol (module M00116, partly present)
1. Chorismate <=> Isochorismate (R01717, EC 5.4.4.2). Catalysed by menaquinone-specific isochorismate synthase: TI83_09885.
2. Isochorismate <=> 2-Succinyl-5-enolpyruvyl-6-hydroxy-3-cyclohexene-1-carboxylate. Isochorismate + 2-Oxoglutarate <=> 2-Succinyl-5-enolpyruvyl-6-hydroxy-3-cyclohexene-1-carboxylate + CO2 (R08165, EC 2.2.1.9). Catalysed by 2-succinyl-5-enolpyruvyl-6-hydroxy-3-cyclohexene-1-carboxylate synthase: TI83_09890.
3. 2-Succinyl-5-enolpyruvyl-6-hydroxy-3-cyclohexene-1-carboxylate <=> (1R,6R)-6-Hydroxy-2-succinylcyclohexa-2,4-diene-1-carboxylate. Reaction R08166. No gene is listed for this step.
4. (1R,6R)-6-Hydroxy-2-succinylcyclohexa-2,4-diene-1-carboxylate <=> 2-Succinylbenzoate. 2-Succinylbenzoate + H2O <=> (1R,6R)-6-Hydroxy-2-succinylcyclohexa-2,4-diene-1-carboxylate (R04031, EC 4.2.1.113). Catalysed by o-succinylbenzoate synthase: TI83_09925.
5. 2-Succinylbenzoate <=> 2-Succinylbenzoyl-CoA. ATP + 2-Succinylbenzoate + CoA <=> AMP + Diphosphate + 2-Succinylbenzoyl-CoA (R04030, EC 6.2.1.26). Catalysed by o-succinylbenzoate---CoA ligase: TI83_09910.
6. 2-Succinylbenzoyl-CoA <=> 1,4-Dihydroxy-2-naphthoyl-CoA. 2-Succinylbenzoyl-CoA <=> 1,4-Dihydroxy-2-naphthoyl-CoA + H2O (R07263, EC 4.1.3.36). Catalysed by naphthoate synthase: TI83_09915.
7. 1,4-Dihydroxy-2-naphthoyl-CoA <=> 1,4-Dihydroxy-2-naphthoate. Reaction R07262. No gene is listed for this step.
8. 1,4-Dihydroxy-2-naphthoate + all-trans-Polyprenyl diphosphate <=> Demethylmenaquinol. all-trans-Polyprenyl diphosphate + 1,4-Dihydroxy-2-naphthoate <=> Demethylmenaquinol + Diphosphate + CO2 (R10757, EC 2.5.1.74). Catalysed by 1,4-dihydroxy-2-naphthoate polyprenyltransferase: TI83_09905.
9. Demethylmenaquinol <=> Menaquinol. Demethylmenaquinol + S-Adenosyl-L-methionine <=> Menaquinol + S-Adenosyl-L-homocysteine (R09736, EC 2.1.1.163). Catalysed by demethylmenaquinone methyltransferase / 2-methoxy-6-polyprenyl-1,4-benzoquinol methylase: TI83_09880.

## Shikimate pathway, phosphoenolpyruvate + erythrose-4P => chorismate (module M00022, partly present)
1. Phosphoenolpyruvate + D-Erythrose 4-phosphate <=> 2-Dehydro-3-deoxy-D-arabino-heptonate 7-phosphate. Phosphoenolpyruvate + D-Erythrose 4-phosphate + H2O <=> 2-Dehydro-3-deoxy-D-arabino-heptonate 7-phosphate + Orthophosphate (R01826, EC 2.5.1.54). Catalysed by 3-deoxy-7-phosphoheptulonate synthase: TI83_04935.
2. 2-Dehydro-3-deoxy-D-arabino-heptonate 7-phosphate <=> 3-Dehydroquinate. 2-Dehydro-3-deoxy-D-arabino-heptonate 7-phosphate <=> 3-Dehydroquinate + Orthophosphate (R03083, EC 4.2.3.4). Catalysed by 3-dehydroquinate synthase: TI83_07170.
3. 3-Dehydroquinate <=> 3-Dehydroshikimate. 3-Dehydroquinate <=> 3-Dehydroshikimate + H2O (R03084, EC 4.2.1.10). Catalysed by 3-dehydroquinate dehydratase II: TI83_09110.
4. 3-Dehydroshikimate <=> Shikimate. Reaction R02413. No gene is listed for this step.
5. Shikimate <=> Shikimate 3-phosphate. Reaction R02412. No gene is listed for this step.
6. Shikimate 3-phosphate <=> 5-O-(1-Carboxyvinyl)-3-phosphoshikimate. Phosphoenolpyruvate + Shikimate 3-phosphate <=> Orthophosphate + 5-O-(1-Carboxyvinyl)-3-phosphoshikimate (R03460, EC 2.5.1.19). Catalysed by 3-phosphoshikimate 1-carboxyvinyltransferase: TI83_08525.
7. 5-O-(1-Carboxyvinyl)-3-phosphoshikimate <=> Chorismate. 5-O-(1-Carboxyvinyl)-3-phosphoshikimate <=> Chorismate + Orthophosphate (R01714, EC 4.2.3.5). Catalysed by chorismate synthase: TI83_07180.

## Ornithine-ammonia cycle (module M00978, partly present)
1. Ammonia <=> L-Glutamine. ATP + L-Glutamate + Ammonia <=> ADP + Orthophosphate + L-Glutamine (R00253, EC 6.3.1.2). Catalysed by glutamine synthetase: TI83_06190, TI83_06200.
2. L-Glutamine <=> Carbamoyl phosphate. 2 ATP + L-Glutamine + HCO3- + H2O <=> 2 ADP + Orthophosphate + L-Glutamate + Carbamoyl phosphate (R00575, EC 6.3.5.5). Catalysed by carbamoyl-phosphate synthase large subunit: carB (TI83_07060); carbamoyl-phosphate synthase small subunit: TI83_07065.
3. Carbamoyl phosphate <=> L-Citrulline. Carbamoyl phosphate + L-Ornithine <=> Orthophosphate + L-Citrulline (R01398, EC 2.1.3.3). Catalysed by ornithine carbamoyltransferase: TI83_02880, TI83_04620.
4. L-Citrulline <=> N-(L-Arginino)succinate. ATP + L-Citrulline + L-Aspartate <=> AMP + Diphosphate + N-(L-Arginino)succinate (R01954, EC 6.3.4.5). Catalysed by argininosuccinate synthase: TI83_04815.
5. N-(L-Arginino)succinate <=> L-Arginine. N-(L-Arginino)succinate <=> Fumarate + L-Arginine (R01086, EC 4.3.2.1). Catalysed by argininosuccinate lyase: TI83_04625.
6. L-Arginine <=> CO2 + Ammonia. Reaction R13308. No gene is listed for this step.

## Tryptophan biosynthesis, chorismate => tryptophan (module M00023, partly present)
1. Chorismate <=> Anthranilate. Reaction R00985 or R00986. No gene is listed for this step.
2. Anthranilate <=> N-(5-Phospho-D-ribosyl)anthranilate. N-(5-Phospho-D-ribosyl)anthranilate + Diphosphate <=> Anthranilate + 5-Phospho-alpha-D-ribose 1-diphosphate (R01073, EC 2.4.2.18). Catalysed by anthranilate phosphoribosyltransferase: TI83_05125.
3. N-(5-Phospho-D-ribosyl)anthranilate <=> 1-(2-Carboxyphenylamino)-1-deoxy-D-ribulose 5-phosphate (R03509, EC 5.3.1.24). Catalysed by phosphoribosyl isomerase A: TI83_04555.
4. 1-(2-Carboxyphenylamino)-1-deoxy-D-ribulose 5-phosphate <=> Indoleglycerol phosphate. 1-(2-Carboxyphenylamino)-1-deoxy-D-ribulose 5-phosphate <=> Indoleglycerol phosphate + CO2 + H2O (R03508, EC 4.1.1.48). Catalysed by indole-3-glycerol phosphate synthase: TI83_06980.
5. Indoleglycerol phosphate <=> L-Tryptophan. L-Serine + Indoleglycerol phosphate <=> L-Tryptophan + D-Glyceraldehyde 3-phosphate + H2O (R02722, EC 4.2.1.20). Catalysed by tryptophan synthase alpha chain: TI83_06970; tryptophan synthase beta chain: TI83_06975.

## Trehalose biosynthesis, D-glucose-1P => trehalose (module M00565, partly present)
1. D-Glucose 1-phosphate <=> ADP-glucose. ATP + D-Glucose 1-phosphate <=> Diphosphate + ADP-glucose (R00948, EC 2.7.7.27). Catalysed by glucose-1-phosphate adenylyltransferase: TI83_06600.
2. ADP-glucose <=> Amylose. Reaction R02421. No gene is listed for this step.
3. Amylose <=> Starch (R02110, EC 2.4.1.18). Catalysed by 1,4-alpha-glucan branching enzyme: TI83_05750.
4. Starch <=> Maltodextrin. Reaction R11261. No gene is listed for this step.
5. Maltodextrin <=> 1-alpha-D-[(1->4)-alpha-D-Glucosyl](n-1)-alpha-D-glucopyranoside (R01824, EC 5.4.99.15). Catalysed by (1->4)-alpha-D-glucan 1-alpha-D-glucosylmutase: TI83_06525.
6. 1-alpha-D-[(1->4)-alpha-D-Glucosyl](n-1)-alpha-D-glucopyranoside <=> alpha,alpha-Trehalose. 1-alpha-D-[(1->4)-alpha-D-Glucosyl](n-1)-alpha-D-glucopyranoside + H2O <=> alpha,alpha-Trehalose + Maltodextrin (R11256, EC 3.2.1.141). Catalysed by maltooligosyltrehalose trehalohydrolase: TI83_06520.

## Further reactions
  3-Oxo-OPC8-CoA <=> OPC6-CoA. OPC6-CoA + Acetyl-CoA <=> CoA + 3-Oxo-OPC8-CoA (R07891, EC 2.3.1.16). Catalysed by acetyl-CoA acyltransferase: TI83_06315.
  3-Oxo-OPC6-CoA <=> OPC4-CoA. OPC4-CoA + Acetyl-CoA <=> CoA + 3-Oxo-OPC6-CoA (R07895, EC 2.3.1.16). Catalysed by acetyl-CoA acyltransferase: TI83_06315.
  3-Oxo-OPC4-CoA <=> (+)-7-Isojasmonic acid CoA. (+)-7-Isojasmonic acid CoA + Acetyl-CoA <=> CoA + 3-Oxo-OPC4-CoA (R07899, EC 2.3.1.16). Catalysed by acetyl-CoA acyltransferase: TI83_06315.
  Acetyl-CoA <=> Acetoacetyl-CoA. 2 Acetyl-CoA <=> CoA + Acetoacetyl-CoA (R00238, EC 2.3.1.16). Catalysed by acetyl-CoA acyltransferase: TI83_06315.
  Chorismate <=> 2-Amino-2-deoxyisochorismate. 2-Amino-2-deoxyisochorismate + L-Glutamate <=> Chorismate + L-Glutamine (R08956, EC 2.6.1.86). Catalysed by 2-amino-4-deoxychorismate synthase: TI83_09780.
  2-Phosphoglycolate <=> Glycolate. 2-Phosphoglycolate + H2O <=> Glycolate + Orthophosphate (R01334, EC 3.1.3.18). Catalysed by phosphoglycolate phosphatase: TI83_00775.
  Hydrogen peroxide <=> Oxygen. 2 Hydrogen peroxide <=> Oxygen + 2 H2O (R00009, EC 1.11.1.6). Catalysed by catalase: TI83_00205.
  Glyoxylate + L-Glutamate <=> 2-Oxoglutarate + Glycine. Glycine + 2-Oxoglutarate <=> Glyoxylate + L-Glutamate (R00372, EC 2.6.1.-). Catalysed by 2-aminoadipate transaminase: TI83_00975.
  Glycine <=> L-Serine. 5,10-Methylenetetrahydrofolate + Glycine + H2O <=> Tetrahydrofolate + L-Serine (R00945, EC 2.1.2.1). Catalysed by glycine hydroxymethyltransferase: TI83_03140.
  Glycine <=> Ammonia. Glycine + Tetrahydrofolate + NAD+ <=> 5,10-Methylenetetrahydrofolate + Ammonia + CO2 + NADH + H+ (R01221, EC 1.4.1.27). Catalysed by glycine cleavage system P protein (glycine dehydrogenase): TI83_08170; dihydrolipoyl dehydrogenase: TI83_00490; glycine cleavage system T protein (aminomethyltransferase): TI83_08180; glycine cleavage system H protein: TI83_08175.
  5-Amino-6-(1-D-ribitylamino)uracil + L-3,4-Dihydroxybutan-2-one 4-phosphate <=> 6,7-Dimethyl-8-(D-ribityl)lumazine. 5-Amino-6-(1-D-ribitylamino)uracil + L-3,4-Dihydroxybutan-2-one 4-phosphate <=> 6,7-Dimethyl-8-(D-ribityl)lumazine + 2 H2O + Orthophosphate (R04457, EC 2.5.1.78). Catalysed by 6,7-dimethyl-8-ribityllumazine synthase: TI83_09175.
  6,7-Dimethyl-8-(D-ribityl)lumazine <=> Riboflavin. 2 6,7-Dimethyl-8-(D-ribityl)lumazine <=> Riboflavin + 5-Amino-6-(1-D-ribitylamino)uracil (R00066, EC 2.5.1.9). Catalysed by riboflavin synthase: TI83_09165.
  Riboflavin <=> FMN. ATP + Riboflavin <=> ADP + FMN (R00549, EC 2.7.1.26). Catalysed by riboflavin kinase / FMN adenylyltransferase: TI83_07760.
  FMN <=> FAD. ATP + FMN <=> Diphosphate + FAD (R00161, EC 2.7.7.2). Catalysed by riboflavin kinase / FMN adenylyltransferase: TI83_07760.
  2-Methoxy-6-all-trans-polyprenyl-1,4-benzoquinol <=> 5-Methoxy-2-methyl-3-(all-trans-polyprenyl)benzene-1,4-diol. S-Adenosyl-L-methionine + 2-Methoxy-6-all-trans-polyprenyl-1,4-benzoquinol <=> S-Adenosyl-L-homocysteine + 5-Methoxy-2-methyl-3-(all-trans-polyprenyl)benzene-1,4-diol (R09737, EC 2.1.1.201). Catalysed by demethylmenaquinone methyltransferase / 2-methoxy-6-polyprenyl-1,4-benzoquinol methylase: TI83_09880.
  D-Fructose 6-phosphate <=> D-Mannose 6-phosphate. D-Mannose 6-phosphate <=> D-Fructose 6-phosphate (R00772, EC 5.3.1.8). Catalysed by mannose-6-phosphate isomerase: TI83_08765.
  D-Mannose 6-phosphate <=> D-Mannose 1-phosphate (R01818, EC 5.4.2.8). Catalysed by phosphomannomutase: TI83_08960.
  D-Mannose 1-phosphate <=> GDP-mannose. GTP + D-Mannose 1-phosphate <=> Diphosphate + GDP-mannose (R00885, EC 2.7.7.13). Catalysed by mannose-1-phosphate guanylyltransferase: TI83_09010.
  Anthraniloyl-CoA <=> 2-Methylquinolin-4-ol. Anthraniloyl-CoA + 2 Malonyl-CoA <=> 2-Methylquinolin-4-ol + 3 CO2 + 3 CoA (R12049, EC 2.3.1.-). Catalysed by acyl carrier protein: TI83_05390, TI83_07405, TI83_07495.
  Indoleglycerol phosphate <=> Indole. Indoleglycerol phosphate <=> Indole + D-Glyceraldehyde 3-phosphate (R02340, EC 4.2.1.20). Catalysed by tryptophan synthase alpha chain: TI83_06970; tryptophan synthase beta chain: TI83_06975.
  L-Methionine <=> S-Adenosyl-L-methionine. Orthophosphate + Diphosphate + S-Adenosyl-L-methionine <=> ATP + L-Methionine + H2O (R00177, EC 2.5.1.6). Catalysed by S-adenosylmethionine synthetase: TI83_07035.
  Phosphoenolpyruvate <=> 3-Phosphonopyruvate (R00661, EC 5.4.2.9). Catalysed by phosphoenolpyruvate phosphomutase: TI83_02260.
  Acetyl-CoA + Oxaloacetate <=> Citrate. Citrate + CoA <=> Acetyl-CoA + H2O + Oxaloacetate (R00351, EC 2.3.3.1). Catalysed by citrate synthase: TI83_08100.
  Citrate <=> cis-Aconitate. Citrate <=> cis-Aconitate + H2O (R01325, EC 4.2.1.3). Catalysed by aconitate hydratase: acnA (TI83_06300).
  cis-Aconitate <=> Isocitrate. Isocitrate <=> cis-Aconitate + H2O (R01900, EC 4.2.1.3). Catalysed by aconitate hydratase: acnA.
  Chorismate <=> Prephenate (R01715, EC 5.4.99.5). Catalysed by chorismate mutase: TI83_00260.
  Phenylpyruvate <=> L-Phenylalanine. L-Phenylalanine + 2-Oxoglutarate <=> Phenylpyruvate + L-Glutamate (R00694, EC 2.6.1.1, 2.6.1.9). Catalysed by aspartate aminotransferase: TI83_09750; histidinol-phosphate aminotransferase: TI83_01580, TI83_04540, TI83_05930.
  trans,trans-Farnesyl diphosphate <=> di-trans,poly-cis-Undecaprenyl diphosphate. trans,trans-Farnesyl diphosphate + 8 Isopentenyl diphosphate <=> di-trans,poly-cis-Undecaprenyl diphosphate + 8 Diphosphate (R06447, EC 2.5.1.31). Catalysed by undecaprenyl diphosphate synthase: TI83_05255.
  Acyl-carrier protein + Malonyl-CoA <=> Malonyl-[acyl-carrier protein]. Malonyl-CoA + Acyl-carrier protein <=> CoA + Malonyl-[acyl-carrier protein] (R01626, EC 2.3.1.39). Catalysed by [acyl-carrier-protein] S-malonyltransferase: TI83_05400.
  Acetyl-CoA <=> Malonyl-CoA. ATP + Acetyl-CoA + HCO3- <=> ADP + Orthophosphate + Malonyl-CoA (R00742, EC 6.4.1.2). Catalysed by acetyl-CoA/propionyl-CoA/long-chain acyl-CoA carboxylase, biotin carboxylase, biotin carboxyl carrier protein: TI83_08935.
  Acetate <=> Acetyl-CoA. ATP + Acetate + CoA <=> AMP + Diphosphate + Acetyl-CoA (R00235, EC 6.2.1.1). Catalysed by acetyl-CoA synthetase: TI83_01170, TI83_09375.
  Propanoyl-CoA + Acetyl-CoA <=> 2-Methylacetoacetyl-CoA. Propanoyl-CoA + Acetyl-CoA <=> CoA + 2-Methylacetoacetyl-CoA (R00927, EC 2.3.1.16). Catalysed by acetyl-CoA acyltransferase: TI83_06315.
  cis-beta-D-Glucosyl-2-hydroxycinnamate <=> cis-2-Hydroxycinnamate. cis-beta-D-Glucosyl-2-hydroxycinnamate + H2O <=> cis-2-Hydroxycinnamate + D-Glucose (R04998, EC 3.2.1.21). Catalysed by beta-glucosidase: TI83_02390.
